Pentose and glucuronate interconversions - Bradyrhizobium sp. SK17
KEGG pathway brk00040
Organism: Bradyrhizobium sp. SK17 (Prokaryotes > Bacteria > Alphaproteobacteria > Bradyrhizobium)
The steps and any description are KEGG's general ones. This genome's genes are matched to them by orthology.
Class: Metabolism > Carbohydrate metabolism

[Reactions]
* UDP-glucose <=> UDP-glucuronate. UDP-glucose + H2O + 2 NAD+ <=> UDP-glucuronate + 2 NADH + 2 H+ (R00286, EC 1.1.1.22). Catalysed by UDPglucose 6-dehydrogenase: CWS35_18955.
* Xylitol <=> D-Xylulose. Xylitol + NAD+ <=> D-Xylulose + NADH + H+ (R01896, EC 1.1.1.14). Catalysed by L-iditol 2-dehydrogenase: CWS35_32165.
* D-Xylulose <=> D-Xylulose 5-phosphate. ATP + D-Xylulose <=> ADP + D-Xylulose 5-phosphate (R01639, EC 2.7.1.17). Catalysed by xylulokinase: xylB (CWS35_11880).
* D-Glucose 1-phosphate => UDP-glucose. UTP + D-Glucose 1-phosphate <=> Diphosphate + UDP-glucose (R00289, EC 2.7.7.9). Catalysed by UTP--glucose-1-phosphate uridylyltransferase: galU (CWS35_01820).
* D-Xylose => D-Xylonolactone. D-Xylose + NAD+ <=> D-Xylonolactone + NADH + H+ (R01429, EC 1.1.1.175). Catalysed by D-xylose 1-dehydrogenase: CWS35_13055.
* D-Xylonate <=> 2-Dehydro-3-deoxy-D-xylonate. D-Xylonate <=> 2-Dehydro-3-deoxy-D-xylonate + H2O (R02429, EC 4.2.1.82). Catalysed by xylonate dehydratase: CWS35_27940.
* 2,5-Dioxopentanoate => 2-Oxoglutarate. 2,5-Dioxopentanoate + NAD+ + H2O <=> 2-Oxoglutarate + NADH + H+ (R11768, EC 1.2.1.-). Catalysed by alpha-ketoglutaric semialdehyde dehydrogenase: CWS35_13625, CWS35_13755.
* 2-Dehydro-3-deoxy-D-gluconate <=> (4S)-4,6-Dihydroxy-2,5-dioxohexanoate. 2-Dehydro-3-deoxy-D-gluconate + NAD+ <=> (4S)-4,6-Dihydroxy-2,5-dioxohexanoate + NADH + H+ (R01542, EC 1.1.1.127). Catalysed by 2-dehydro-3-deoxy-D-gluconate 5-dehydrogenase: CWS35_23305.
* D-Ribulose 5-phosphate <=> D-Xylulose 5-phosphate (R01529, EC 5.1.3.1). Catalysed by ribulose-phosphate 3-epimerase: CWS35_30405.
* D-Ribulose <=> D-Ribulose 5-phosphate. ATP + D-Ribulose <=> ADP + D-Ribulose 5-phosphate (R01526, EC 2.7.1.47). Catalysed by D-ribulokinase: CWS35_35740; D-ribulokinase: CWS35_34735.
* D-Ribulose 1-phosphate <=> Glycerone phosphate + Glycolaldehyde (R12696, EC 4.1.2.17). Catalysed by L-fuculose-phosphate aldolase: CWS35_34690, CWS35_34800.
* Ribitol <=> D-Ribulose. Ribitol + NAD+ <=> D-Ribulose + NADH + H+ (R01895, EC 1.1.1.56). Catalysed by ribitol 2-dehydrogenase: CWS35_30730.
